KBase model GCF_000242255.2: Pentose phosphate pathway
Organism: Frateuria aurantia DSM 6220
17 reactions and 19 genes.
The model file names no subsystems; reactions are grouped by the subsystem or pathway that their identifiers have in BiGG, VMH, KEGG or MetaCyc, so a group may be only a fragment of its pathway.

reaction | equation | compartment | EC | gene rule | PMID
ATP:D-ribose 5-phosphotransferase | ATP + D-Ribose ⇌ ADP + H+ + ribose-5-phosphate | cytosol | 2.7.1.15 | FRAAU_RS15900 | -
D-ribose-5-phosphate aldose-ketose-isomerase | ribose-5-phosphate ⇌ D-Ribulose5-phosphate | cytosol | 5.3.1.6 | FRAAU_RS01965 | -
D-Ribulose-5-phosphate 3-epimerase | D-Ribulose5-phosphate ⇌ D-Xylulose5-phosphate | cytosol | 5.1.3.1 | FRAAU_RS13215 | -
D-Xylulose 5-phosphate D-glyceraldehyde-3-phosphate-lyase (adding phosphate; acetyl-phosphate-forming) | Phosphate + D-Xylulose5-phosphate → H2O + Glyceraldehyde3-phosphate + Acetylphosphate | cytosol | 4.1.2.22, 4.1.2.9 | FRAAU_RS07060 | -
2-dehydro-3-deoxy-D-gluconate-6-phosphate D-glyceraldehyde-3-phosphate-lyase | 2-Keto-3-deoxy-6-phosphogluconate ⇌ Pyruvate + Glyceraldehyde3-phosphate | cytosol | 4.1.2.-, 4.1.2.14 | FRAAU_RS00305 | -
sedoheptulose-7-phosphate:D-glyceraldehyde-3-phosphate glyceronetransferase | Glyceraldehyde3-phosphate + Sedoheptulose7-phosphate ⇌ D-fructose-6-phosphate + D-Erythrose4-phosphate | cytosol | 2.2.1.2 | FRAAU_RS03855 | -
Sedoheptulose-7-phosphate:D-glyceraldehyde-3-phosphate glycolaldehyde transferase | Glyceraldehyde3-phosphate + Sedoheptulose7-phosphate ⇌ ribose-5-phosphate + D-Xylulose5-phosphate | cytosol | 2.2.1.1 | FRAAU_RS01960 | -
ATP:D-ribose-5-phosphate diphosphotransferase | ATP + ribose-5-phosphate ⇌ AMP + H+ + PRPP | cytosol | 2.7.6.1 | FRAAU_RS02970 | -
Deoxyribokinase | ADP + H+ + deoxyribose-5-phosphate ⇌ ATP + Thyminose | cytosol | 2.7.1.15 | FRAAU_RS15900 | -
beta-D-Glucose-6-phosphate:NADP+ 1-oxoreductase | NADP + beta-D-Glucose 6-phosphate ⇌ NADPH + H+ + 6-phospho-D-glucono-1-5-lactone | cytosol | 1.1.1.49 | FRAAU_RS00320 and FRAAU_RS00095 | -
6-Phospho-D-glucono-1,5-lactone lactonohydrolase | H2O + 6-phospho-D-glucono-1-5-lactone → H+ + 6-Phospho-D-gluconate | cytosol | 3.1.1.31 | FRAAU_RS00315 | -
6-Phospho-D-gluconate hydro-lyase(2-dehydro-3-deoxy-6-phospho-D-gluconate-forming) | 6-Phospho-D-gluconate → H2O + 2-Keto-3-deoxy-6-phosphogluconate | cytosol | 4.2.1.12 | FRAAU_RS00310 | -
6-Phospho-D-gluconate:NADP+ 2-oxidoreductase (decarboxylating) | NADP + 6-Phospho-D-gluconate → NADPH + CO2 + D-Ribulose5-phosphate | cytosol | 1.1.1.351, 1.1.1.44 | FRAAU_RS10970 | -
ATP:D-Gluconate 6-phosphotransferase | ATP + GLCN ⇌ ADP + H+ + 6-Phospho-D-gluconate | cytosol | 2.7.1.12 | FRAAU_RS15280 | -
D-Glucono-1,5-lactone lactonohydrolase | H2O + Gluconolactone → H+ + GLCN | cytosol | 3.1.1.17 | FRAAU_RS12330 | -
D-gluconate hydro-lyase (2-dehydro-3-deoxy-D-gluconate-forming) | GLCN → H2O + 2-keto-3-deoxygluconate | cytosol | 4.2.1.140, 4.2.1.39 | FRAAU_RS09395 | -
D-Gluconate:(acceptor) 2-oxidoreductase | FAD + H+ + GLCN ⇌ 2-Dehydro-D-gluconate + FADH2 | cytosol | 1.1.99.3 | FRAAU_RS00275 or FRAAU_RS00270 or FRAAU_RS00280 | -

Genes: FRAAU_RS09395, FRAAU_RS00305, FRAAU_RS01965, FRAAU_RS15900, FRAAU_RS00310, FRAAU_RS13215, FRAAU_RS00315, FRAAU_RS03855, FRAAU_RS02970, FRAAU_RS10970, FRAAU_RS00275, FRAAU_RS00270, FRAAU_RS00280, FRAAU_RS07060, FRAAU_RS01960, FRAAU_RS15280, FRAAU_RS00320, FRAAU_RS00095, FRAAU_RS12330